Fatty acid degradation in Salmonella agona (strain SL483)
Subsystem of Path2Models BMID000000140452, a genome-scale metabolic model of Salmonella agona (strain SL483). It holds 26 reactions and 15 genes.
The model assigns no subsystems; reactions are grouped by the KEGG pathway of their KEGG reaction, so a group may be only a fragment of its pathway. Arrows are two-way because the pipeline did not curate directions.

1. (S)-3-Hydroxybutanoyl-CoA:NAD+ oxidoreductase, EC 1.1.1.157, 1.1.1.211, 1.1.1.35
   H(+) + NADH(2-) + acetoacetyl-CoA(4-) <-> (S)-3-hydroxybutanoyl-CoA(4-) + NAD(+)  (intracellular)
   Genes: SeAg_B2528 or SeAg_B4213

2. (S)-3-Hydroxybutanoyl-CoA hydro-lyase, EC 4.2.1.-, 4.2.1.116, 4.2.1.17, 4.2.1.55
   H2O + crotonoyl-CoA(4-) <-> (S)-3-hydroxybutanoyl-CoA(4-)  (intracellular)
   Genes: SeAg_B2528 or SeAg_B4213

3. (S)-3-Hydroxybutanoyl-CoA 3-epimerase, EC 5.1.2.3
   (R)-3-hydroxybutanoyl-CoA(4-) <-> (S)-3-hydroxybutanoyl-CoA(4-)  (intracellular)
   Genes: SeAg_B2528 or SeAg_B4213

4. (S)-hydroxyhexanoyl-CoA:NAD+ oxidoreductase, EC 1.1.1.211, 1.1.1.35
   H(+) + NADH(2-) + 3-oxohexanoyl-CoA <-> (S)-3-hydroxyhexanoyl-CoA + NAD(+)  (intracellular)
   Genes: SeAg_B2528 or SeAg_B4213

5. (S)-Hydroxyhexanoyl-CoA hydro-lyase, EC 4.2.1.-, 4.2.1.17, 4.2.1.74
   H2O + trans-hex-2-enoyl-CoA <-> (S)-3-hydroxyhexanoyl-CoA  (intracellular)
   Genes: SeAg_B2528 or SeAg_B4213

6. (S)-hydroxyoctanoyl-CoA:NAD+ oxidoreductase, EC 1.1.1.211, 1.1.1.35
   H(+) + NADH(2-) + 3-oxooctanoyl-CoA <-> (S)-3-hydroxyoctanoyl-CoA + NAD(+)  (intracellular)
   Genes: SeAg_B2528 or SeAg_B4213

7. (S)-Hydroxyoctanoyl-CoA hydro-lyase, EC 4.2.1.17, 4.2.1.74
   H2O + trans-oct-2-enoyl-CoA <-> (S)-3-hydroxyoctanoyl-CoA  (intracellular)
   Genes: SeAg_B2528 or SeAg_B4213

8. (S)-hydroxydecanoyl-CoA:NAD+ oxidoreductase, EC 1.1.1.211, 1.1.1.35
   H(+) + NADH(2-) + 3-oxodecanoyl-CoA <-> (S)-3-hydroxydecanoyl-CoA + NAD(+)  (intracellular)
   Genes: SeAg_B2528 or SeAg_B4213

9. (S)-Hydroxydecanoyl-CoA hydro-lyase, EC 4.2.1.17, 4.2.1.74
   H2O + trans-dec-2-enoyl-CoA <-> (S)-3-hydroxydecanoyl-CoA  (intracellular)
   Genes: SeAg_B2528 or SeAg_B4213

10. (S)-3-hydroxydodecanoyl-CoA:NAD+ oxidoreductase, EC 1.1.1.211, 1.1.1.35
   H(+) + NADH(2-) + 3-oxolauroyl-CoA <-> (S)-3-hydroxylauroyl-CoA + NAD(+)  (intracellular)
   Genes: SeAg_B2528 or SeAg_B4213

11. (S)-3-Hydroxydodecanoyl-CoA hydro-lyase, EC 4.2.1.17, 4.2.1.74
   H2O + trans-dodec-2-enoyl-CoA(4-) <-> (S)-3-hydroxylauroyl-CoA  (intracellular)
   Genes: SeAg_B2528 or SeAg_B4213

12. primary_alcohol:NAD+ oxidoreductase, EC 1.1.1.1, 1.1.1.71
   H(+) + NADH(2-) + aldehyde <-> NAD(+) + a primary alcohol  (intracellular)
   Genes: SeAg_B1396 or SeAg_B1530 or SeAg_B1598 or MetaCyc_GH9O_1491_MONOMER or MetaCyc_GH9O_1728_MONOMER or MetaCyc_GH9O_2684_MONOMER

13. (S)-3-Hydroxytetradecanoyl-CoA:NAD+ oxidoreductase, EC 1.1.1.211, 1.1.1.35
   H(+) + NADH(2-) + 3-oxotetradecanoyl-CoA <-> (S)-3-hydroxytetradecanoyl-CoA + NAD(+)  (intracellular)
   Genes: SeAg_B2528 or SeAg_B4213

14. (S)-3-Hydroxytetradecanoyl-CoA hydro-lyase, EC 4.2.1.17, 4.2.1.74
   H2O + trans-tetradec-2-enoyl-CoA <-> (S)-3-hydroxytetradecanoyl-CoA  (intracellular)
   Genes: SeAg_B2528 or SeAg_B4213

15. (S)-3-Hydroxyhexadecanoyl-CoA:NAD+ oxidoreductase, EC 1.1.1.211, 1.1.1.35
   H(+) + NADH(2-) + 3-oxopalmitoyl-CoA(4-) <-> NAD(+) + (S)-3-hydroxypalmitoyl-CoA  (intracellular)
   Genes: SeAg_B2528 or SeAg_B4213

16. (S)-3-Hydroxyhexadecanoyl-CoA hydro-lyase, EC 4.2.1.17, 4.2.1.74
   H2O + (E)-hexadec-2-enoyl-CoA <-> (S)-3-hydroxypalmitoyl-CoA  (intracellular)
   Genes: SeAg_B2528 or SeAg_B4213

17. Long-chain-fatty-acid:[acyl-carrier-protein] ligase (AMP-forming), EC 6.2.1.20
   ATP + oleate + holo-[acyl-carrier protein] <-> diphosphate(3-) + AMP + acyl-[acyl-carrier protein]  (intracellular)
   Genes: SeAg_B3157 or MetaCyc_GH9O_3736_MONOMER

18. Palmitate:CoA ligase (AMP-forming), EC 6.2.1.12, 6.2.1.3
   diphosphate(3-) + AMP + palmitoyl-CoA <-> palmitate + CoA + ATP  (intracellular)
   Genes: SeAg_B1314 or MetaCyc_GH9O_1395_MONOMER

19. cis,cis-3,6-Dodecadienoyl-CoA delta3-cis-delta2-trans-isomerase, EC 5.3.3.8
   trans,cis-Lauro-2,6-dienoyl-CoA <-> cis,cis-3,6-Dodecadienoyl-CoA  (intracellular)
   Genes: SeAg_B2528 or SeAg_B4213

20. butanoyl-CoA:acetyl-CoA C-butanoyltransferase, EC 2.3.1.155, 2.3.1.16, 2.3.1.9
   CoA + 3-oxohexanoyl-CoA <-> acetyl-CoA(4-) + butanoyl-CoA  (intracellular)
   Genes: SeAg_B3171 or SeAg_B2529 or SeAg_B4212

21. Hexanoyl-CoA:acetyl-CoA C-acyltransferase, EC 2.3.1.155, 2.3.1.16, 2.3.1.9
   CoA + 3-oxooctanoyl-CoA <-> acetyl-CoA(4-) + hexanoyl-CoA  (intracellular)
   Genes: SeAg_B2529 or SeAg_B4212

22. Octanoyl-CoA:acetyl-CoA C-acyltransferase, EC 2.3.1.155, 2.3.1.16, 2.3.1.9
   CoA + 3-oxodecanoyl-CoA <-> acetyl-CoA(4-) + octanoyl-CoA(4-)  (intracellular)
   Genes: SeAg_B2529 or SeAg_B4212

23. Decanoyl-CoA:acetyl-CoA C-acyltransferase, EC 2.3.1.155, 2.3.1.16, 2.3.1.9
   CoA + 3-oxolauroyl-CoA <-> acetyl-CoA(4-) + decanoyl-CoA  (intracellular)
   Genes: SeAg_B2529 or SeAg_B4212

24. Lauroyl-CoA:acetyl-CoA C-acyltransferase, EC 2.3.1.155, 2.3.1.16, 2.3.1.9
   CoA + 3-oxotetradecanoyl-CoA <-> acetyl-CoA(4-) + lauroyl-CoA(4-)  (intracellular)
   Genes: SeAg_B2529 or SeAg_B4212

25. myristoyl-CoA:acetylCoA C-myristoyltransferase, EC 2.3.1.155, 2.3.1.16, 2.3.1.9
   CoA + 3-oxopalmitoyl-CoA(4-) <-> acetyl-CoA(4-) + myristoyl-CoA(4-)  (intracellular)
   Genes: SeAg_B2529 or SeAg_B4212

26. Acetyl-CoA:acetyl-CoA C-acetyltransferase, EC 2.3.1.16, 2.3.1.9
   CoA + acetoacetyl-CoA(4-) <-> 2 acetyl-CoA(4-)  (intracellular)
   Genes: SeAg_B3171

Genes: SeAg_B2528, SeAg_B4213, SeAg_B3157, MetaCyc_GH9O_3736_MONOMER, SeAg_B3171, SeAg_B2529, SeAg_B4212, SeAg_B1396, SeAg_B1530, SeAg_B1598, MetaCyc_GH9O_1491_MONOMER, MetaCyc_GH9O_1728_MONOMER, MetaCyc_GH9O_2684_MONOMER, SeAg_B1314, MetaCyc_GH9O_1395_MONOMER